# Biosynthesis of cofactors - Marinilongibacter aquaticus
KEGG pathway maqa01240
Organism: Marinilongibacter aquaticus (Prokaryotes > Bacteria > Bacteroidota > Marinilongibacter)
The steps and any description are KEGG's general ones. This genome's genes are matched to them by orthology.
Only part of this genome's gene assignments is listed here.
Class: Pathway map

## Tetrahydrofolate biosynthesis, GTP => THF (module M00126, complete in this genome)
1. GTP => Formamidopyrimidine nucleoside triphosphate. GTP + H2O <=> Formamidopyrimidine nucleoside triphosphate (R00428, EC 3.5.4.16). Catalysed by GTP cyclohydrolase IA: folE (LAG90_03350).
2. Formamidopyrimidine nucleoside triphosphate => 2,5-Diaminopyrimidine nucleoside triphosphate. Formamidopyrimidine nucleoside triphosphate + H2O <=> 2,5-Diaminopyrimidine nucleoside triphosphate + Formate (R05046, EC 3.5.4.16). Catalysed by GTP cyclohydrolase IA: folE.
3. 2,5-Diaminopyrimidine nucleoside triphosphate <=> 2,5-Diamino-6-(5'-triphosphoryl-3',4'-trihydroxy-2'-oxopentyl)-amino-4-oxopyrimidine (R05048, EC 3.5.4.16). Catalysed by GTP cyclohydrolase IA: folE.
4. 2,5-Diamino-6-(5'-triphosphoryl-3',4'-trihydroxy-2'-oxopentyl)-amino-4-oxopyrimidine => 7,8-Dihydroneopterin 3'-triphosphate. 7,8-Dihydroneopterin 3'-triphosphate + H2O <=> 2,5-Diamino-6-(5'-triphosphoryl-3',4'-trihydroxy-2'-oxopentyl)-amino-4-oxopyrimidine (R04639, EC 3.5.4.16). Catalysed by GTP cyclohydrolase IA: folE.
5. 7,8-Dihydroneopterin 3'-triphosphate => Dihydroneopterin phosphate. Reaction R04638.
6. Dihydroneopterin phosphate => 7,8-Dihydroneopterin. Reaction R04621.
  Alternative to steps 5-6: 7,8-Dihydroneopterin 3'-triphosphate => 7,8-Dihydroneopterin. 7,8-Dihydroneopterin 3'-triphosphate + 3 H2O <=> 7,8-Dihydroneopterin + 3 Orthophosphate (R04620, EC 3.1.3.1). Catalysed by alkaline phosphatase D: LAG90_03140.
7. 7,8-Dihydroneopterin => 6-(Hydroxymethyl)-7,8-dihydropterin. 7,8-Dihydroneopterin <=> Glycolaldehyde + 6-(Hydroxymethyl)-7,8-dihydropterin (R03504, EC 4.1.2.25). Catalysed by 7,8-dihydroneopterin aldolase/epimerase/oxygenase: folB (LAG90_16000).
8. 6-(Hydroxymethyl)-7,8-dihydropterin => 6-Hydroxymethyl-7,8-dihydropterin diphosphate. ATP + 6-(Hydroxymethyl)-7,8-dihydropterin <=> AMP + 6-Hydroxymethyl-7,8-dihydropterin diphosphate (R03503, EC 2.7.6.3). Catalysed by 2-amino-4-hydroxy-6-hydroxymethyldihydropteridine diphosphokinase: folK (LAG90_03860).
9. From the product of step 7: 6-(Hydroxymethyl)-7,8-dihydropterin => Dihydropteroate. 6-(Hydroxymethyl)-7,8-dihydropterin + 4-Aminobenzoate <=> Dihydropteroate + H2O (R03066, EC 2.5.1.15). Catalysed by dihydropteroate synthase: folP (LAG90_16605).
10. From the product of step 8: 6-Hydroxymethyl-7,8-dihydropterin diphosphate => Dihydropteroate. 6-Hydroxymethyl-7,8-dihydropterin diphosphate + 4-Aminobenzoate <=> Diphosphate + Dihydropteroate (R03067, EC 2.5.1.15). Catalysed by dihydropteroate synthase: folP.
11. Dihydropteroate => Dihydrofolate. ATP + Dihydropteroate + L-Glutamate <=> ADP + Orthophosphate + Dihydrofolate (R02237, EC 6.3.2.12, 6.3.2.17). Catalysed by dihydrofolate synthase / folylpolyglutamate synthase: LAG90_02170.
12. Dihydrofolate <=> Tetrahydrofolate. Tetrahydrofolate + NAD+ <=> Dihydrofolate + NADH + H+ (R00936, EC 1.5.1.3). Catalysed by dihydrofolate reductase: LAG90_07205. Alternatively: Tetrahydrofolate + NADP+ <=> Dihydrofolate + NADPH + H+ (R00939, EC 1.5.1.3). Catalysed by dihydrofolate reductase: LAG90_07205.

## Lipoic acid biosynthesis, plants and bacteria, octanoyl-ACP => dihydrolipoyl-E2/H (module M00881, complete in this genome)
1. Octanoyl-[acp] => [Lipoyl-carrier protein E2]-N6-octanoyl-L-lysine. Octanoyl-[acp] + Lipoyl-carrier protein E2 <=> [Lipoyl-carrier protein E2]-N6-octanoyl-L-lysine + Acyl-carrier protein (R12427, EC 2.3.1.181). Catalysed by lipoyl(octanoyl) transferase: lipB (LAG90_12370).
2. [Lipoyl-carrier protein E2]-N6-octanoyl-L-lysine => Enzyme N6-(dihydrolipoyl)lysine. [Lipoyl-carrier protein E2]-N6-octanoyl-L-lysine + [Fe-S] cluster scaffold protein carrying a [4Fe-4S]2+ cluster + 2 S-Adenosyl-L-methionine + 2 Reduced [2Fe-2S] ferredoxin + 8 H+ <=> Enzyme N6-(dihydrolipoyl)lysine + [Fe-S] cluster scaffold protein + 2 Hydrogen sulfide + 4 Fe2+ + 2 L-Methionine + 2 5'-Deoxyadenosine + 2 Oxidized [2Fe-2S] ferredoxin (R12423, EC 2.8.1.8). Catalysed by lipoyl synthase: lipA (LAG90_10110).
3. From the substrate of step 1: Octanoyl-[acp] => [Glycine cleavage system H]-N6-octanoyl-L-lysine. Octanoyl-[acp] + Glycine cleavage system H <=> [Glycine cleavage system H]-N6-octanoyl-L-lysine + Acyl-carrier protein (R12428, EC 2.3.1.181). Catalysed by lipoyl(octanoyl) transferase: lipB.
4. [Glycine cleavage system H]-N6-octanoyl-L-lysine => Dihydrolipoylprotein. [Glycine cleavage system H]-N6-octanoyl-L-lysine + [Fe-S] cluster scaffold protein carrying a [4Fe-4S]2+ cluster + 2 S-Adenosyl-L-methionine + 2 Reduced [2Fe-2S] ferredoxin + 8 H+ <=> Dihydrolipoylprotein + [Fe-S] cluster scaffold protein + 2 Hydrogen sulfide + 4 Fe2+ + 2 L-Methionine + 2 5'-Deoxyadenosine + 2 Oxidized [2Fe-2S] ferredoxin (R12424, EC 2.8.1.8). Catalysed by lipoyl synthase: lipA.

## Heme biosynthesis, plants and bacteria, glutamate => heme (module M00121, partly present)
1. L-Glutamate => L-Glutamyl-tRNA(Glu). tRNA(Glu) + L-Glutamate + ATP <=> L-Glutamyl-tRNA(Glu) + Diphosphate + AMP (R05578, EC 6.1.1.17). Catalysed by glutamyl-tRNA synthetase: gltX (LAG90_08245).
2. L-Glutamyl-tRNA(Glu) => (S)-4-Amino-5-oxopentanoate. Reaction R04109.
3. (S)-4-Amino-5-oxopentanoate => 5-Aminolevulinate. 5-Aminolevulinate <=> (S)-4-Amino-5-oxopentanoate (R02272, EC 5.4.3.8). Catalysed by glutamate-1-semialdehyde 2,1-aminomutase: hemL (LAG90_04760).
4. 5-Aminolevulinate => Porphobilinogen. 2 5-Aminolevulinate <=> Porphobilinogen + 2 H2O (R00036, EC 4.2.1.24). Catalysed by porphobilinogen synthase: hemB (LAG90_09530).
5. Porphobilinogen => Hydroxymethylbilane. 4 Porphobilinogen + H2O <=> Hydroxymethylbilane + 4 Ammonia (R00084, EC 2.5.1.61). Catalysed by hydroxymethylbilane synthase: hemC (LAG90_05680).
6. Hydroxymethylbilane => Uroporphyrinogen III. Hydroxymethylbilane <=> Uroporphyrinogen III + H2O (R03165, EC 4.2.1.75). Catalysed by uroporphyrinogen-III synthase: LAG90_16505.
7. Uroporphyrinogen III => Coproporphyrinogen III. Uroporphyrinogen III <=> Coproporphyrinogen III + 4 CO2 (R03197, EC 4.1.1.37). Catalysed by uroporphyrinogen decarboxylase: hemE (LAG90_09755).
8. Coproporphyrinogen III => Protoporphyrinogen IX. Coproporphyrinogen III + Oxygen <=> Protoporphyrinogen IX + 2 CO2 + 2 H2O (R03220, EC 1.3.3.3). Catalysed by coproporphyrinogen III oxidase: hemF (LAG90_02945).
9. Protoporphyrinogen IX => Protoporphyrin. Protoporphyrinogen IX + 3 Acceptor <=> Protoporphyrin + 3 Reduced acceptor (R12605, EC 1.3.99.-). Catalysed by protoporphyrinogen IX oxidase: hemJ (LAG90_19045).
10. Protoporphyrin => Heme. Protoporphyrin + Fe2+ <=> Heme + 2 H+ (R00310, EC 4.98.1.1). Catalysed by protoporphyrin/coproporphyrin ferrochelatase: hemH (LAG90_15060).

## NAD biosynthesis, aspartate => quinolinate => NAD (module M00115, partly present)
1. L-Aspartate => Iminoaspartate. L-Aspartate + Oxygen <=> Iminoaspartate + Hydrogen peroxide (R00481, EC 1.4.3.16). Catalysed by L-aspartate oxidase: nadB (LAG90_08345).
2. Iminoaspartate => Quinolinate. Quinolinate + 2 H2O + Orthophosphate <=> Iminoaspartate + Glycerone phosphate (R04292, EC 2.5.1.72). Catalysed by quinolinate synthase: nadA (LAG90_12865).
3. Quinolinate => Nicotinate D-ribonucleotide. Nicotinate D-ribonucleotide + Diphosphate + CO2 <=> Quinolinate + 5-Phospho-alpha-D-ribose 1-diphosphate (R03348, EC 2.4.2.19). Catalysed by nicotinate-nucleotide pyrophosphorylase (carboxylating): nadC (LAG90_10935).
4. Nicotinate D-ribonucleotide => Deamino-NAD+. Reaction R03005.
5. Deamino-NAD+ => NAD+. ATP + Deamino-NAD+ + L-Glutamine + H2O <=> AMP + Diphosphate + NAD+ + L-Glutamate (R00257, EC 6.3.5.1). Catalysed by NAD+ synthase (glutamine-hydrolysing): nadE (LAG90_05730).

## Pantothenate biosynthesis, valine/L-aspartate => pantothenate (module M00119, partly present)
1. L-Valine <=> 3-Methyl-2-oxobutanoic acid. L-Valine + 2-Oxoglutarate <=> 3-Methyl-2-oxobutanoic acid + L-Glutamate (R01214, EC 2.6.1.42). Catalysed by branched-chain amino acid aminotransferase: LAG90_11890, LAG90_14180.
2. 3-Methyl-2-oxobutanoic acid => 2-Dehydropantoate. 5,10-Methylenetetrahydrofolate + 3-Methyl-2-oxobutanoic acid + H2O <=> Tetrahydrofolate + 2-Dehydropantoate (R01226, EC 2.1.2.11). Catalysed by 3-methyl-2-oxobutanoate hydroxymethyltransferase: panB (LAG90_13000).
3. 2-Dehydropantoate => (R)-Pantoate. Reaction R02472.
4. New starting compound: L-Aspartate => beta-Alanine. Reaction R00489.
5. (R)-Pantoate + beta-Alanine => Pantothenate. ATP + (R)-Pantoate + beta-Alanine <=> AMP + Diphosphate + Pantothenate (R02473, EC 6.3.2.1). Catalysed by pantoate--beta-alanine ligase: panC (LAG90_16025).

## Molybdenum cofactor biosynthesis, GTP => molybdenum cofactor (module M00880, partly present)
1. GTP => (8S)-3',8-Cyclo-7,8-dihydroguanosine 5'-triphosphate. GTP + S-Adenosyl-L-methionine + Reduced acceptor <=> (8S)-3',8-Cyclo-7,8-dihydroguanosine 5'-triphosphate + 5'-Deoxyadenosine + L-Methionine + Acceptor (R09394, EC 4.1.99.22). Catalysed by GTP 3',8-cyclase: moaA (LAG90_11000).
2. (8S)-3',8-Cyclo-7,8-dihydroguanosine 5'-triphosphate => Precursor Z. (8S)-3',8-Cyclo-7,8-dihydroguanosine 5'-triphosphate + H2O <=> Precursor Z + Diphosphate (R11372, EC 4.6.1.17). Catalysed by cyclic pyranopterin monophosphate synthase: moaC (LAG90_11365).
3. Precursor Z => Molybdopterin. Precursor Z + 2 Thiocarboxy-[sulfur-carrier protein] <=> Molybdopterin + 2 Sulfur-carrier protein (R09395, EC 2.8.1.12). Catalysed by molybdopterin synthase catalytic subunit: LAG90_11375.
4. Molybdopterin => Adenylated molybdopterin. Reaction R09726.
5. Adenylated molybdopterin => Molybdoenzyme molybdenum cofactor. Reaction R09735.

## Further reactions
  Uroporphyrinogen III => Precorrin 2. 2 S-Adenosyl-L-methionine + Uroporphyrinogen III <=> 2 S-Adenosyl-L-homocysteine + Precorrin 2 (R03194, EC 2.1.1.107). Catalysed by uroporphyrin-III C-methyltransferase: cobA (LAG90_03575), cobA (LAG90_11030).
  (1R,6R)-6-Hydroxy-2-succinylcyclohexa-2,4-diene-1-carboxylate => 2-Succinylbenzoate. 2-Succinylbenzoate + H2O <=> (1R,6R)-6-Hydroxy-2-succinylcyclohexa-2,4-diene-1-carboxylate (R04031, EC 4.2.1.113). Catalysed by o-succinylbenzoate synthase: menC (LAG90_02940).
  2-Succinylbenzoyl-CoA => 1,4-Dihydroxy-2-naphthoyl-CoA. 2-Succinylbenzoyl-CoA <=> 1,4-Dihydroxy-2-naphthoyl-CoA + H2O (R07263, EC 4.1.3.36). Catalysed by naphthoate synthase: LAG90_11865.
  Malonyl-[acp] methyl ester => 3-Ketoglutaryl-[acp] methyl ester. Malonyl-[acp] methyl ester + Malonyl-[acyl-carrier protein] <=> 3-Ketoglutaryl-[acp] methyl ester + CO2 + Acyl-carrier protein (R10115, EC 2.3.1.179). Catalysed by 3-oxoacyl-[acyl-carrier-protein] synthase II: fabF (LAG90_03255), fabF (LAG90_13645).
  Glutaryl-[acp] methyl ester => 3-Ketopimeloyl-[acp] methyl ester. Glutaryl-[acp] methyl ester + Malonyl-[acyl-carrier protein] <=> 3-Ketopimeloyl-[acp] methyl ester + CO2 + Acyl-carrier protein (R10119, EC 2.3.1.179). Catalysed by 3-oxoacyl-[acyl-carrier-protein] synthase II: fabF.
  GTP => 2,5-Diamino-6-(5-phospho-D-ribosylamino)pyrimidin-4(3H)-one. GTP + 4 H2O <=> Formate + 2,5-Diamino-6-(5-phospho-D-ribosylamino)pyrimidin-4(3H)-one + 2 Orthophosphate (R00425, EC 3.5.4.25). Catalysed by 3,4-dihydroxy 2-butanone 4-phosphate synthase / GTP cyclohydrolase II: LAG90_07345.
  2,5-Diamino-6-(5-phospho-D-ribosylamino)pyrimidin-4(3H)-one => 5-Amino-6-(5'-phosphoribosylamino)uracil. 2,5-Diamino-6-(5-phospho-D-ribosylamino)pyrimidin-4(3H)-one + H2O <=> 5-Amino-6-(5'-phosphoribosylamino)uracil + Ammonia (R03459, EC 3.5.4.26). Catalysed by diaminohydroxyphosphoribosylaminopyrimidine deaminase / 5-amino-6-(5-phosphoribosylamino)uracil reductase: ribD (LAG90_13935).
  5-Amino-6-(5'-phosphoribosylamino)uracil => 5-Amino-6-(5'-phospho-D-ribitylamino)uracil. 5-Amino-6-(5'-phospho-D-ribitylamino)uracil + NADP+ <=> 5-Amino-6-(5'-phosphoribosylamino)uracil + NADPH + H+ (R03458, EC 1.1.1.193). Catalysed by diaminohydroxyphosphoribosylaminopyrimidine deaminase / 5-amino-6-(5-phosphoribosylamino)uracil reductase: ribD.
  D-Ribulose 5-phosphate => L-3,4-Dihydroxybutan-2-one 4-phosphate. D-Ribulose 5-phosphate <=> L-3,4-Dihydroxybutan-2-one 4-phosphate + Formate (R07281, EC 4.1.99.12). Catalysed by 3,4-dihydroxy 2-butanone 4-phosphate synthase / GTP cyclohydrolase II: LAG90_07345.
  5-Amino-6-(1-D-ribitylamino)uracil + L-3,4-Dihydroxybutan-2-one 4-phosphate => 6,7-Dimethyl-8-(D-ribityl)lumazine. 5-Amino-6-(1-D-ribitylamino)uracil + L-3,4-Dihydroxybutan-2-one 4-phosphate <=> 6,7-Dimethyl-8-(D-ribityl)lumazine + 2 H2O + Orthophosphate (R04457, EC 2.5.1.78). Catalysed by 6,7-dimethyl-8-ribityllumazine synthase: ribH (LAG90_11455).
  Riboflavin => FMN. ATP + Riboflavin <=> ADP + FMN (R00549, EC 2.7.1.26). Catalysed by riboflavin kinase / FMN adenylyltransferase: LAG90_01400.
  FMN => FAD. ATP + FMN <=> Diphosphate + FAD (R00161, EC 2.7.7.2). Catalysed by riboflavin kinase / FMN adenylyltransferase: LAG90_01400.
  Thiamin monophosphate => Thiamin diphosphate. ATP + Thiamin monophosphate <=> ADP + Thiamin diphosphate (R00617, EC 2.7.4.16). Catalysed by thiamine-monophosphate kinase: thiL (LAG90_18685).
  Demethylmenaquinol => Menaquinol. Demethylmenaquinol + S-Adenosyl-L-methionine <=> Menaquinol + S-Adenosyl-L-homocysteine (R09736, EC 2.1.1.163). Catalysed by demethylmenaquinone methyltransferase / 2-methoxy-6-polyprenyl-1,4-benzoquinol methylase: ubiE (LAG90_13520).
  2-Methoxy-6-all-trans-polyprenyl-1,4-benzoquinol => 5-Methoxy-2-methyl-3-(all-trans-polyprenyl)benzene-1,4-diol. S-Adenosyl-L-methionine + 2-Methoxy-6-all-trans-polyprenyl-1,4-benzoquinol <=> S-Adenosyl-L-homocysteine + 5-Methoxy-2-methyl-3-(all-trans-polyprenyl)benzene-1,4-diol (R09737, EC 2.1.1.201). Catalysed by demethylmenaquinone methyltransferase / 2-methoxy-6-polyprenyl-1,4-benzoquinol methylase: ubiE.
  Coproporphyrin III => Fe-coproporphyrin III. Fe-coproporphyrin III + 2 H+ <=> Coproporphyrin III + Fe2+ (R11329, EC 4.99.1.9). Catalysed by protoporphyrin/coproporphyrin ferrochelatase: hemH.
  D-Glucuronate => L-Gulonate. L-Gulonate + NADP+ <=> D-Glucuronate + NADPH + H+ (R01481, EC 1.1.1.2). Catalysed by alcohol dehydrogenase (NADP+): LAG90_17105.
  L-Gulonate => L-Gulono-1,4-lactone. L-Gulono-1,4-lactone + H2O <=> L-Gulonate (R02933, EC 3.1.1.17). Catalysed by gluconolactonase: LAG90_13625.
  Pyridoxine phosphate => Pyridoxal phosphate. Pyridoxine phosphate + Oxygen <=> Hydrogen peroxide + Pyridoxal phosphate (R00278, EC 1.4.3.5). Catalysed by pyridoxamine 5'-phosphate oxidase: pdxH (LAG90_17495).
  D-4'-Phosphopantothenate => (R)-4'-Phosphopantothenoyl-L-cysteine. CTP + D-4'-Phosphopantothenate + L-Cysteine <=> CMP + Diphosphate + (R)-4'-Phosphopantothenoyl-L-cysteine (R04231, EC 6.3.2.5). Catalysed by phosphopantothenoylcysteine decarboxylase / phosphopantothenate---cysteine ligase: coaBC (LAG90_19130).
  (R)-4'-Phosphopantothenoyl-L-cysteine => Pantetheine 4'-phosphate. (R)-4'-Phosphopantothenoyl-L-cysteine <=> Pantetheine 4'-phosphate + CO2 (R03269, EC 4.1.1.36). Catalysed by phosphopantothenoylcysteine decarboxylase / phosphopantothenate---cysteine ligase: coaBC.
  Pantetheine 4'-phosphate => Dephospho-CoA. ATP + Pantetheine 4'-phosphate <=> Diphosphate + Dephospho-CoA (R03035, EC 2.7.7.3). Catalysed by pantetheine-phosphate adenylyltransferase: coaD (LAG90_06370).
  Thiamine => Thiamin diphosphate. ATP + Thiamine <=> AMP + Thiamin diphosphate (R00619, EC 2.7.6.2). Catalysed by thiamine pyrophosphokinase: LAG90_13685.
  L-Glutamine => Carbamoyl phosphate. 2 ATP + L-Glutamine + HCO3- + H2O <=> 2 ADP + Orthophosphate + L-Glutamate + Carbamoyl phosphate (R00575, EC 6.3.5.5). Catalysed by carbamoyl-phosphate synthase large subunit: carB (LAG90_19400); carbamoyl-phosphate synthase small subunit: carA (LAG90_03630).
  Orotate + 5-Phospho-alpha-D-ribose 1-diphosphate => Orotidine 5'-phosphate. Orotidine 5'-phosphate + Diphosphate <=> Orotate + 5-Phospho-alpha-D-ribose 1-diphosphate (R01870, EC 2.4.2.10). Catalysed by orotate phosphoribosyltransferase: pyrE (LAG90_06355).
  Orotidine 5'-phosphate => UMP. Orotidine 5'-phosphate <=> UMP + CO2 (R00965, EC 4.1.1.23). Catalysed by orotidine-5'-phosphate decarboxylase: pyrF (LAG90_06610).
  Phosphoenolpyruvate => (2R)-O-Phospho-3-sulfolactate. (2R)-O-Phospho-3-sulfolactate <=> Sulfite + Phosphoenolpyruvate (R07476, EC 4.4.1.19). Catalysed by phosphosulfolactate synthase: LAG90_15045.
  N6-(1,2-Dicarboxyethyl)-AMP => AMP. N6-(1,2-Dicarboxyethyl)-AMP <=> Fumarate + AMP (R01083, EC 4.3.2.2). Catalysed by adenylosuccinate lyase: purB (LAG90_12950).
  UMP <=> UDP. ATP + UMP <=> ADP + UDP (R00158, EC 2.7.4.22). Catalysed by uridylate kinase: pyrH (LAG90_14620).
  Tetrahydrofolate => 5,10-Methylenetetrahydrofolate. 5,10-Methylenetetrahydrofolate + Glycine + H2O <=> Tetrahydrofolate + L-Serine (R00945, EC 2.1.2.1). Catalysed by glycine hydroxymethyltransferase: LAG90_08180.
  Chorismate => 4-Amino-4-deoxychorismate. Chorismate + L-Glutamine <=> 4-Amino-4-deoxychorismate + L-Glutamate (R01716, EC 2.6.1.85). Catalysed by para-aminobenzoate synthetase component I: LAG90_06650.
  Heme => Heme O. Heme + H2O + trans,trans-Farnesyl diphosphate <=> Heme O + Diphosphate (R07411, EC 2.5.1.141). Catalysed by heme o synthase: cyoE (LAG90_10620).
  GTP => 7,8-Dihydroneopterin 3'-triphosphate. GTP + H2O <=> 7,8-Dihydroneopterin 3'-triphosphate + Formate (R00424, EC 3.5.4.16). Catalysed by GTP cyclohydrolase IA: folE.
  7,8-Dihydroneopterin 3'-triphosphate => 6-Pyruvoyltetrahydropterin. 7,8-Dihydroneopterin 3'-triphosphate <=> 6-Pyruvoyltetrahydropterin + Triphosphate (R04286, EC 4.2.3.12). Catalysed by 6-pyruvoyltetrahydropterin/6-carboxytetrahydropterin synthase: LAG90_03355, LAG90_16630.
  Dihydrofolate <=> Folate. Dihydrofolate + NAD+ <=> Folate + NADH + H+ (R02235, EC 1.5.1.3). Catalysed by dihydrofolate reductase: LAG90_07205.
  Folate => Tetrahydrofolate. Tetrahydrofolate + 2 NAD+ <=> Folate + 2 NADH + 2 H+ (R00937, EC 1.5.1.3). Catalysed by dihydrofolate reductase: LAG90_07205.
  Tetrahydrofolate <=> THF-L-glutamate. ATP + Tetrahydrofolate + L-Glutamate <=> ADP + Orthophosphate + THF-L-glutamate (R00942, EC 6.3.2.17). Catalysed by dihydrofolate synthase / folylpolyglutamate synthase: LAG90_02170.
  Folate => Tetrahydrofolate. Tetrahydrofolate + 2 NADP+ <=> Folate + 2 NADPH + 2 H+ (R00940, EC 1.5.1.3). Catalysed by dihydrofolate reductase: LAG90_07205.
  Dihydrofolate <=> Folate. Dihydrofolate + NADP+ <=> Folate + NADPH + H+ (R02236, EC 1.5.1.3). Catalysed by dihydrofolate reductase: LAG90_07205.
  UDP-glucuronate <=> UDP-D-galacturonate (R01385, EC 5.1.3.6). Catalysed by UDP-glucuronate 4-epimerase: LAG90_12560.
  Enzyme N6-(dihydrolipoyl)lysine <=> Enzyme N6-(lipoyl)lysine. Enzyme N6-(dihydrolipoyl)lysine + NAD+ <=> Enzyme N6-(lipoyl)lysine + NADH + H+ (R07618, EC 1.8.1.4). Catalysed by dihydrolipoyl dehydrogenase: lpdA (LAG90_07555), lpdA (LAG90_11980).
  L-Methionine => S-Adenosyl-L-methionine. Orthophosphate + Diphosphate + S-Adenosyl-L-methionine <=> ATP + L-Methionine + H2O (R00177, EC 2.5.1.6). Catalysed by S-adenosylmethionine synthetase: metK (LAG90_10105).
  7,8-Dihydrobiopterin => Tetrahydrobiopterin. Tetrahydrobiopterin + NADP+ <=> 7,8-Dihydrobiopterin + NADPH + H+ (R11765, EC 1.5.1.3). Catalysed by dihydrofolate reductase: LAG90_07205.
  THF-polyglutamate <=> THF-polyglutamate. ATP + THF-polyglutamate(n) + L-Glutamate <=> ADP + Orthophosphate + THF-polyglutamate(n+1) (R04241, EC 6.3.2.17). Catalysed by dihydrofolate synthase / folylpolyglutamate synthase: LAG90_02170.

## Modules complete in this genome
  Tetrahydrofolate biosynthesis, GTP => THF (M00126)
  Adenine ribonucleotide biosynthesis, IMP => ADP,ATP (M00049)
  Lipoic acid biosynthesis, plants and bacteria, octanoyl-ACP => dihydrolipoyl-E2/H (M00881)
